NAD phosphorylation and dephosphorylation in an organism or community that the file does not name
Subsystem of Rpom_0 (C-CoMP-STC/rpom-fba), a genome-scale metabolic model of an organism or community that the file does not name. It holds 3 reactions and 5 genes.
The model file names no subsystems; reactions are grouped by the subsystem or pathway that their identifiers have in BiGG, VMH, KEGG or MetaCyc, so a group may be only a fragment of its pathway.

reaction | equation | compartment | EC | gene rule | PMID
ATP:NAD+ 2'-phosphotransferase | ATP + NAD+ => ADP + NADP+ + H+ | cytosol | 2.7.1.23 | x(343) | -
NADP phosphatase | NADP+ + H2O => NAD+ + phosphate | cytosol | 3.1.3.1, 3.1.3.2 | x(894) or x(893) or x(892) | -
TRANS-RXN0-277.cp | NADH [cytosol] + NADP+ [cytosol] + H+ [periplasm] => NADPH [cytosol] + NAD+ [cytosol] + H+ [cytosol] | several | 1.6.1.5 | - | -